Cholesterol metabolism in Homo sapiens
Subsystem of OVCAR_4_Zielinski_2017_core (PhysiCelldFBA/dfba_sbml_models), a genome-scale metabolic model of Homo sapiens. It holds 15 reactions and 14 genes.
The model file names no subsystems; reactions are grouped by the subsystem or pathway that their identifiers have in BiGG, VMH, KEGG or MetaCyc, so a group may be only a fragment of its pathway.

reaction | equation | compartment | EC | gene rule | PMID
C-4 sterol methyl oxidase (4,4-dimethylzymosterol) | 4,4-dimethylzymosterol + 3 H+ + 3 NADPH + 3 O2 → 4-Methylzymosterol intermediate 1 + 4 H2O + 3 NADP+ | endoplasmic reticulum | - | MSMO1 | -
C-3 sterol dehydrogenase (4-methylzymosterol) | 4-Methylzymosterol intermediate 1 + NADP+ → 4-Methylzymosterol intermediate 2 + CO2 + H+ + NADPH | endoplasmic reticulum | - | NSDHL | -
C-4 methyl sterol oxidase | 4-Methylzymosterol intermediate 2 + NADP+ + O2 → CO2 + H+ + NADPH + zymosterol intermediate 2 | endoplasmic reticulum | - | NSDHL | -
C-3 sterol keto reductase (zymosterol) | H+ + NADPH + zymosterol intermediate 2 → NADP+ + zymosterol | endoplasmic reticulum | - | HSD17B4 | -
3-beta-hydroxysteroid-delta(8),delta(7)-isomerase | zymosterol → Cholesta-7,24-dien-3beta-ol | endoplasmic reticulum | 5.3.3.5 | EBP | -
24-dehydrocholesterol reductase [Precursor] | Cholesta-7,24-dien-3beta-ol + FADH2 + H+ → FAD + 5alpha-Cholest-7-en-3beta-ol | endoplasmic reticulum | - | DHCR24 | -
Lathosterol oxidase | H+ + 5alpha-Cholest-7-en-3beta-ol + NADPH + O2 → 7-Dehydrocholesterol + 2 H2O + NADP+ | endoplasmic reticulum | 1.14.21.6 | SC5D | -
7-dehydrocholesterol reductase | 7-Dehydrocholesterol + H+ + NADPH → Cholesterol + NADP+ | endoplasmic reticulum | 1.3.1.21 | DHCR7 | -
sterol O-acyltransferase (acyl-Coenzyme A: cholesterol acyltransferase) 1 | R group 1 Coenzyme A homo sapiens + Cholesterol → CoA + cholesterol ester | endoplasmic reticulum | - | SOAT1 | -
dimethylallyltranstransferase | Dimethylallyl diphosphate + Isopentenyl diphosphate → Geranyl diphosphate + Diphosphate | peroxisome | 2.5.1.1 | FDPS | -
geranyltranstransferase | Geranyl diphosphate + Isopentenyl diphosphate → Farnesyl diphosphate + Diphosphate | peroxisome | 2.5.1.10 | FDPS | -
hydroxymethylglutaryl-CoA lyase | Hydroxymethylglutaryl-CoA → Acetoacetate + Acetyl-CoA | mitochondrion | 4.1.3.4 | HMGCL or HMGCLL1 | -
cytochrome P450 lanosterol 14-alpha-demethylase | 2 H+ + Lanosterol + 3 NADPH + 3 O2 → 4,4-dimethylcholesta-8,14,24-trienol + Formate + 4 H2O + 3 NADP+ | endoplasmic reticulum | - | CYP51A1 | -
Squalene synthase | 2 Farnesyl diphosphate + H+ + NADPH → NADP+ + 2 Diphosphate + Squalene | endoplasmic reticulum | 2.5.1.21 | FDFT1 | -
Squalene epoxidase, endoplasmic reticular (NADP) | H+ + NADPH + O2 + Squalene → (S)-Squalene-2,3-epoxide + H2O + NADP+ | endoplasmic reticulum | 1.14.13.132, 1.14.14.17, 1.14.99.7 | SQLE | -

Genes: NSDHL, HSD17B4, MSMO1, DHCR24, DHCR7, FDPS, EBP, HMGCL, HMGCLL1, CYP51A1, SC5D, SOAT1, SQLE, FDFT1